Path2Models BMID000000142195: Ascorbate and aldarate metabolism
Organism: Rickettsia prowazekii (strain Rp22)
1 reaction and 1 gene.
The model assigns no subsystems; reactions are grouped by the KEGG pathway of their KEGG reaction, so a group may be only a fragment of its pathway. Arrows are two-way because the pipeline did not curate directions.

reaction | equation | compartment | EC | gene rule | PMID
MNXR24865_i: UDP-glucose:NAD+ 6-oxidoreductase | H2O + UDP-D-glucose(2-) + 2 NAD(+) ⇌ 3 H(+) + 2 NADH(2-) + UDP-alpha-D-glucuronate(3-) | intracellular | 1.1.1.22 | rpr22_CDS761 | -